Degradation of flavonoids - Microbacterium sp. che218
KEGG pathway micm00946
Organism: Microbacterium sp. che218 (Prokaryotes > Bacteria > Actinomycetota > Microbacterium)
The steps and any description are KEGG's general ones. This genome's genes are matched to them by orthology.
Only part of this genome's gene assignments is listed here.
Class: Metabolism > Biosynthesis of other secondary metabolites

Flavonoids are polyphenolic compounds with the C6-C3-C6 skeleton structure. Natural flavonoids, including their O-glycoside and C-glycoside forms, are synthesized as plant secondary metabolites and thus ubiquitously found in foods of plant origin. Because of the potential health benefits of dietary flavonoids, there has been much interest in characterizing the involvement of gut microbiome and identifying key metabolites and their interactions. For example, equol metabolized from soy products is known to have estrogenic activity.

## Reactions
Daidzin => Daidzein. Daidzin + H2O <=> Daidzein + beta-D-Glucose (R13051, EC 3.2.1.21). Catalysed by beta-glucosidase: CHE218_29070.
Genistin => Genistein. Genistin + H2O <=> Genistein + beta-D-Glucose (R13052, EC 3.2.1.21). Catalysed by beta-glucosidase: CHE218_29070.
Isoquercitrin => Quercetin. Isoquercitrin + H2O <=> Quercetin + beta-D-Glucose (R13065, EC 3.2.1.21). Catalysed by beta-glucosidase: CHE218_29070.
Naringenin 7-O-beta-D-glucoside => Naringenin. Naringenin 7-O-beta-D-glucoside + H2O <=> Naringenin + beta-D-Glucose (R13081, EC 3.2.1.21). Catalysed by beta-glucosidase: CHE218_29070.
